SRR9222373.asm1 (Gibbons-Lab/2021_microbiome_course_data): Other Amino Acid Metabolism
Organism: an organism or community that the file does not name
3 reactions and 2 genes.
The model file names no subsystems; reactions are grouped by the subsystem or pathway that their identifiers have in BiGG, VMH, KEGG or MetaCyc, so a group may be only a fragment of its pathway.

1. 4 acetamidobutyrate deacetylase, EC 3.5.1.63
   4 Acetamidobutanoate + H2O → 4-Aminobutanoate + Acetate  (cytosol)

2. Choline dehydrogenase, EC 1.1.1.1
   Choline + NAD+ → Betaine aldehyde + H+ + NADH  (cytosol)
   Genes: k141_50_92

3. D amino acid oxidase, EC 1.4.3.19, 1.4.3.3
   D-Alanine + H2O + O2 → Hydrogen peroxide + Ammonium + Pyruvate  (cytosol)
   Genes: k141_52_183

Genes: k141_50_92, k141_52_183